One subsystem of Pseudomonas_aeruginosa_F30658_SEED_model (liaochen1988/Source_code_for_Pseudomonas_Metabolomics_Paper), a genome-scale metabolic model of Pseudomonas aeruginosa: 6 reactions and 5 genes.
The model file names no subsystems; reactions are grouped by the subsystem or pathway that their identifiers have in BiGG, VMH, KEGG or MetaCyc, so a group may be only a fragment of its pathway.

- ATP + Toxopyrimidine <=> ADP + H+ + 4-Amino-5-phosphomethyl-2-methylpyrimidine in the cytosol_0. ATP:4-amino-5-hydroxymethyl-2-methylpyrimidine 5-phosphotransferase (EC 2.7.1.49), encoded by fig|287.6614.peg.1089.
- ATP + H+ + 4-Amino-5-phosphomethyl-2-methylpyrimidine <=> ADP + 4-Amino-2-methyl-5-diphosphomethylpyrimidine in the cytosol_0. ATP:4-amino-2-methyl-5-phosphomethylpyrimidine phosphotransferase (EC 2.7.4.7), encoded by fig|287.6614.peg.1089.
- 4-Methyl-5--2-phosphoethyl-thiazole + 4-Amino-2-methyl-5-diphosphomethylpyrimidine <=> PPi + Thiamine phosphate in the cytosol_0. 2 methyl 4 amino 5 hydroxymethylpyrimidine diphosphate 4 methyl 5 2 phosphoethyl thiazole 2 methyl 4 aminopyridine 5 methenyltransferase (EC 2.5.1.3), encoded by fig|287.6614.peg.1088.
- ATP + H+ + Thiamine phosphate <=> ADP + TPP in the cytosol_0. ATP:thiamin-phosphate phosphotransferase (EC 2.7.4.16), encoded by fig|287.6614.peg.950.
- Glycine => 3 H+ + Iminoglycine in the cytosol_0. glycine oxidase (EC 1.4.3.19), encoded by fig|287.6614.peg.5730.
- Pyruvate + H+ + Glyceraldehyde3-phosphate => CO2 + 1-deoxy-D-xylulose5-phosphate in the cytosol_0. 1-Deoxy-D-xylulose-5-phosphate pyruvate-lyase (carboxylating) (EC 2.2.1.7), encoded by fig|287.6614.peg.957.

Genes: fig|287.6614.peg.1088, fig|287.6614.peg.1089, fig|287.6614.peg.5730, fig|287.6614.peg.957, fig|287.6614.peg.950

Subsystem: Thiamine metabolism